Reactions with no subsystem in Streptococcus agalactiae GB00241
Subsystem of AGORA2 Streptococcus agalactiae GB00241, a genome-scale metabolic model of Streptococcus agalactiae GB00241, version 2.01. It holds 13 reactions and 18 genes.

1. ATP synthase (four protons for one ATP) (ATPS4), EC 3.6.3.14
   ADP [cytosol] + 4 H+ [extracellular space] + phosphate [cytosol] -> ATP [cytosol] + H2O [cytosol] + 3 H+ [cytosol]
   Genes: unknown gene and SAG0319_RS113915 and (SAG0319_RS113930 or WP_000068054.1) and SAG0319_RS113910 and unknown genes and SAG0319_RS113925 and unknown gene and SAG0319_RS113920

2. cytochrome oxidase bd (ubiquinol-8: 2 protons) (CYTBD), EC 1.10.3.14
   2 H+ [cytosol] + 0.5 O2 [cytosol] + Ubiquinol-8 [cytosol] -> H2O [cytosol] + 2 H+ [extracellular space] + Ubiquinone-8 [cytosol]
   Genes: 1154910.3.1365.peg or 1154910.3.1366.peg

3. flavin reductase (NAD) (FLVRx), EC 1.5.1.36, 1.5.1.41
   H+ + NADH + Riboflavin -> NAD+ + Reduced riboflavin  (cytosol)
   Genes: SAG0319_RS118405

4. ferredoxin oxidoreductase (FRDOr), EC 1.18.1.2
   Reduced ferredoxin + NADP+ <-> Oxidized ferredoxin + H+ + NADPH  (cytosol)
   Genes: WP_001044167.1

5. hydrogenase (ubiquinone-8: 2 protons) (HYD1), EC 1.12.99.6
   Hydrogen [cytosol] + 2 H+ [cytosol] + Ubiquinone-8 [cytosol] -> 2 H+ [extracellular space] + Ubiquinol-8 [cytosol]
   Genes: unknown genes and (WP_000151500.1 or SAG0319_RS115470)

6. NADH dehydrogenase (ubiquinone-8 ) (NADH5), EC 1.6.5.3
   H+ + NADH + Ubiquinone-8 -> NAD+ + Ubiquinol-8  (cytosol)
   Genes: WP_000659009.1 or SAG0319_RS113400 or SAG0319_RS115465 or QOR44_RS02615

7. NADH dehydrogenase (ubiquinone-8 & 3.5 protons) (NADH6), EC 1.6.5.3
   4.5 H+ [cytosol] + NADH [cytosol] + Ubiquinone-8 [cytosol] -> 3.5 H+ [extracellular space] + NAD+ [cytosol] + Ubiquinol-8 [cytosol]
   Genes: nox or WP_000137253.1

8. NADH dehydrogenase (demethylmenaquinone-8 & 2.8 protons) (NADH8), EC 1.6.5.3
   2-Demethylmenaquinone 8 [cytosol] + 3.8 H+ [cytosol] + NADH [cytosol] -> 2-Demethylmenaquinol 8 [cytosol] + 2.8 H+ [extracellular space] + NAD+ [cytosol]
   Genes: WP_000137253.1 or nox

9. NADH dehydrogenase (demethylmenaquinone-8 & 0 protons) (NADH9), EC 1.6.5.3
   2-Demethylmenaquinone 8 + H+ + NADH -> 2-Demethylmenaquinol 8 + NAD+  (cytosol)
   Genes: SAG0319_RS113400 or WP_000659009.1 or SAG0319_RS115465 or QOR44_RS02615

10. cytochrome oxidase bd (menaquinol-8: 2 protons) (CYTBD2), EC 1.10.3.12
   2 H+ [cytosol] + Menaquinol 8 [cytosol] + 0.5 O2 [cytosol] -> H2O [cytosol] + 2 H+ [extracellular space] + Menaquinone 8 [cytosol]
   Genes: 1154910.3.1365.peg or 1154910.3.1366.peg

11. NADH dehydrogenase (menaquinone-8 & 0 protons) (NADH10), EC 1.6.5.3
   H+ + Menaquinone 8 + NADH -> Menaquinol 8 + NAD+  (cytosol)
   Genes: QOR44_RS02615 or SAG0319_RS115465 or WP_000659009.1 or SAG0319_RS113400

12. NADH dehydrogenase (menaquinone-8 & 2 protons) (NADH7), EC 1.6.5.3
   3 H+ [cytosol] + Menaquinone 8 [cytosol] + NADH [cytosol] -> 2 H+ [extracellular space] + Menaquinol 8 [cytosol] + NAD+ [cytosol]
   Genes: nox or WP_000137253.1

13. bio1
   0.0079397 10-Formyltetrahydrofolate + 0.0079397 2-Demethylmenaquinone 8 + 0.0079397 5-Methyltetrahydrofolate + 0.0079397 acyl carrier protein + 0.0018061 Peptidoglycan polymer (n subunits) + 0.0079397 Adenosylcobalamin + 0.0018061 Anteisoheptadecanoyllipoteichoic acid (n=24), linked, unsubstituted + 0.0018061 Anteisoheptadecanoyllipoteichoic acid (n=24), linked, N-acetyl-D-glucosamine + 0.0018061 Anteisoheptadecanoyllipoteichoic acid (n=24), linked, D-alanine substituted + 0.0018061 Anteisoheptadecanoyllipoteichoic acid (n=24), linked, glucose substituted + 0.26756 L-alanine + 0.0079397 S-Adenosyl-L-methionine + 0.1934 L-arginine + 0.14833 L-asparagine + 0.14833 L-aspartate + 41.2914 ATP + 0.0079397 calcium(2+) + 0.0079397 Chloride + 0.0085871 cardiolipin (tetraoctadecanoyl, n-C18:0) + 0.0085871 cardiolipin (14-methyl-hexadecanoyl, anteiso-C17) + 0.0085871 cardiolipin (15-methyl-hexadecanoyl, iso-C17) + 0.0079397 CoA + 0.0079397 Co2+ + 0.026124 CTP + 0.0079397 Cu2+ + 0.056954 L-cysteine + 0.01739 dATP + 0.0094877 dCTP + 0.0094877 dGTP + DNA replication + 0.01739 dTTP + 0.0079397 FAD + 0.0079397 Fe2+ + 0.0079397 Fe3+ + 0.261 L-glutamine + 0.261 L-glutamate + 0.40933 Glycine + 0.0018061 glycerol teichoic acid (n=45), linked, unsubstituted + 0.0018061 glycerol teichoic acid (n=45), linked, D-ala substituted + 0.0018061 glycerol teichoic acid (n=45), linked, glucose substituted + 0.0079397 Reduced glutathione + 0.042403 GTP + 41.257 H+ + 0.081948 L-histidine + 0.0018061 Isoheptadecanoyllipoteichoic acid (n=24), linked, unsubstituted + 0.0018061 Isoheptadecanoyllipoteichoic acid (n=24), linked, N-acetyl-D-glucosamine + 0.0018061 Isoheptadecanoyllipoteichoic acid (n=24), linked, D-alanine substituted + 0.0018061 Isoheptadecanoyllipoteichoic acid (n=24), linked, glucose substituted + 0.27043 L-isoleucine + 0.0079397 potassium + 0.34746 L-leucine + 0.3237 L-lysine + 0.1135 L-methionine + 0.0079397 magnesium + 0.0079397 Mn2+ + 0.0079397 Menaquinone 8 + 0.0079397 NAD+ + 0.0079397 NADP+ + 0.0085871 phosphatidylethanolamine (dioctadecanoyl, n-C18:0) + 0.0085871 Phosphatidylethanolamine (14-methyl-hexadecanoyl, anteiso-C17) + 0.0085871 Phosphatidylethanolamine (15-methyl-hexadecanoyl, iso-C17) + 0.0085871 Phosphatidylglycerol (dioctadecanoyl, n-C18:0) + 0.0085871 Phosphatidylglycerol (14-methyl-hexadecanoyl, anteiso-C17) + 0.0085871 Phosphatidylglycerol (15-methyl-hexadecanoyl, iso-C17) + 0.17619 L-phenylalanine + 0.0079397 Protoheme + 0.16103 L-proline + Protein biosynthesis + 0.0079397 Putrescine + 0.0079397 Pyridoxal 5-phosphate + 0.0079397 Ubiquinone-8 + 0.0079397 Riboflavin + RNA transcription + 0.21675 L-serine + 0.0079397 Siroheme + 0.0079397 sulfate + 0.0079397 Spermidine + 0.0018061 Stearoyllipoteichoic acid (n=24), linked, unsubstituted + 0.0018061 Stearoyllipoteichoic acid (n=24), linked, N-acetyl-D-glucosamine + 0.0018061 Stearoyllipoteichoic acid (n=24), linked, D-alanine substituted + 0.0018061 Stearoyllipoteichoic acid (n=24), linked, glucose substituted + 0.0018061 minor teichoic acid (acetylgalactosamine glucose phosphate, n=30) + 0.0079397 5,6,7,8-Tetrahydrofolate + 0.0079397 Thiamine diphosphate + 0.18684 L-threonine + 0.054496 L-tryptophan + 0.11104 L-tyrosine + 0.0018061 Undecaprenyl diphosphate + 0.028225 UTP + 0.30772 L-valine + 0.0079397 Zinc -> 0.0072242 Peptidoglycan polymer (n-1 subunits) + 41.257 ADP + 0.0079397 apoprotein + Produced biomass + 0.0079397 Cobinamide + 0.0079397 5,6-Dimethylbenzimidazole + 45.354 H2O + 41.2491 phosphate + 0.1849 Diphosphate  (cytosol)